90241.3 (emmamglass/ProbioticsAndWomensHealth): D-Glutamine and D-glutamate metabolism
Organism: Lwoffella lincolnii
4 reactions and 6 genes.
The model file names no subsystems; reactions are grouped by the subsystem or pathway that their identifiers have in BiGG, VMH, KEGG or MetaCyc, so a group may be only a fragment of its pathway.
Identifiers like mcg:GL4_0392 are KEGG genes, often of other species, which seem to stand in for this genome's matching genes.

1. UDP-N-acetylmuramate:L-alanine ligase (ADP-forming) (rxn02286_c), EC 6.3.2.8
   L-Alanine + UDP-MurNAc + ATP => UDP-N-acetylmuramoyl-L-alanine + ADP + Phosphate + H+  (cytosol)
   Genes: mcg:GL4_0392 or mct:MCR_0283 or rgn:RGna_08900

2. UDP-N-acetylmuramoyl-L-alanine:D-glutamate ligase(ADP-forming) (rxn02008_c), EC 6.3.2.9
   D-Glutamate + UDP-N-acetylmuramoyl-L-alanine + ATP => UDP-N-acetylmuramoyl-L-alanyl-D-glutamate + ADP + Phosphate + H+  (cytosol)
   Genes: pali:A3K91_2592

3. D-Glutamine amidohydrolase (rxn01153_c), EC 3.5.1.2, 3.5.1.35, 3.5.1.38
   D-Glutamine + H2O => NH3 + D-Glutamate  (cytosol)
   Genes: hht:F506_08165

4. Glutamate Racemase (rxn00193_c), EC 5.1.1.3
   L-Glutamate <=> D-Glutamate  (cytosol)
   Genes: psya:AOT82_2107

Genes: mcg:GL4_0392, mct:MCR_0283, rgn:RGna_08900, pali:A3K91_2592, hht:F506_08165, psya:AOT82_2107